ethanol degradation II in an organism or community that the file does not name
Subsystem of GCA_000011065.1 (dienerlab/2026_strain_course), a genome-scale metabolic model of an organism or community that the file does not name. It holds 46 reactions and 4 genes.

1. 2,5-dioxopentanoate:NADP+ 5-oxidoreductase (rxn00196_c0), EC 1.2.1.3
   H2O + NADP + 2,5-Dioxopentanoate ⇌ 2 H+ + NADPH + 2-Oxoglutarate  (cytosol)

2. Ethanol:NAD+ oxidoreductase (rxn00543_c0), EC 1.1.1.1
   NAD + Ethanol ⇌ H+ + NADH + Acetaldehyde  (cytosol)
   Genes: AE015928_1_3869

3. Acetaldehyde:NAD+ oxidoreductase (rxn00506_c0), EC 1.2.1.3
   H2O + NAD + Acetaldehyde → 2 H+ + NADH + Acetate  (cytosol)

4. Acetate:CoA ligase (AMP-forming) (rxn00175_c0), EC 6.2.1.1
   ATP + CoA + Acetate → H+ + AMP + PPi + Acetyl-CoA  (cytosol)
   Genes: AE015928_1_3855

5. ATP:acetate adenylyltransferase (rxn00226_c0), EC 6.2.1.1
   ATP + Acetate → PPi + Acetyl adenylate  (cytosol)
   Genes: AE015928_1_3855

6. acetyl adenylate:CoA acetyltransferase (rxn00176_c0), EC 6.2.1.1
   CoA + Acetyl adenylate → H+ + AMP + Acetyl-CoA  (cytosol)
   Genes: AE015928_1_3855

7. aldehyde dehydrogenase, putative / antiquitin, putative (rxn31363_c0), EC 1.2.1.3
   H2O + NADP + Acetaldehyde → 2 H+ + NADPH + Acetate  (cytosol)

8. 3-aminopropanal:NAD+ oxidoreductase (rxn00653_c0), EC 1.2.1.3
   2 H+ + NADH + beta-Alanine ⇌ H2O + NAD + 3-Aminopropanal  (cytosol)

9. Glycerol:NAD+ oxidoreductase (rxn00763_c0), EC 1.1.1.21
   NAD + Glycerol ⇌ H+ + NADH + D-Glyceraldehyde  (cytosol)
   Genes: AE015928_1_1419 or AE015928_1_2733 or AE015928_1_3869

10. D-Glyceraldehyde:NAD+ oxidoreductase (rxn01286_c0), EC 1.2.1.3
   H2O + NAD + D-Glyceraldehyde → 2 H+ + NADH + Glycerate  (cytosol)

11. 4-Aminobutyraldehyde:NAD+ oxidoreductase (rxn01459_c0), EC 1.2.1.3
   H2O + NADP + 4-Aminobutanal → 2 H+ + NADPH + GABA  (cytosol)

12. Retinol:NAD+ oxidoreductase (rxn01530_c0), EC 1.1.1.1
   NAD + Retinol ⇌ H+ + NADH + Retinal  (cytosol)
   Genes: AE015928_1_3869

13. (R)-Mevalonate:NAD+ oxidoreductase (rxn01608_c0), EC 1.1.1.1
   NADH + Mevaldate → NAD + Mevalonic acid  (cytosol)
   Genes: AE015928_1_3869

14. Propane-1,3-diol:NAD+ 1-oxidoreductase (rxn01710_c0), EC 1.1.1.1
   H+ + NADH + Propanal ⇌ NAD + Optal  (cytosol)
   Genes: AE015928_1_3869

15. 4-aminobutanal:NAD+ 1-oxidoreductase (rxn01851_c0), EC 1.2.1.3
   H2O + NAD + 4-Aminobutanal → 2 H+ + NADH + GABA  (cytosol)

16. Phenylethylalcohol:NAD+ oxidoreductase (rxn01902_c0), EC 1.1.1.1
   NAD + 2-phenylethanol ⇌ H+ + NADH + alpha-Tolualdehyde  (cytosol)
   Genes: AE015928_1_3869

17. Indole-3-acetaldehyde:NAD+ oxidoreductase (rxn01937_c0), EC 1.2.1.3
   H2O + NAD + Indoleacetaldehyde ⇌ 2 H+ + NADH + Indoleacetate  (cytosol)

18. 2-Propyn-1-al:NAD+ oxidoreductase (rxn02106_c0), EC 1.2.1.3
   H2O + NAD + 2-Propyn-1-al ⇌ 2 H+ + NADH + Propynoate  (cytosol)

19. D-Glucuronolactone:NAD+ oxidoreductase (rxn02122_c0), EC 1.2.1.3
   2 H2O + NAD + Glucurone → 3 H+ + NADH + D-Glucarate  (cytosol)

20. 4-Trimethylammoniobutanal:NAD+ 1-oxidoreductase (rxn02350_c0), EC 1.2.1.3
   H2O + NAD + 4-Trimethylammoniobutanal ⇌ 2 H+ + NADH + gamma-butyrobetaine  (cytosol)

21. 3,4-Dihydroxyphenylacetaldehyde:NAD+ oxidoreductase (rxn02364_c0), EC 1.2.1.3
   H2O + NAD + Protocatechuatealdehyde ⇌ 2 H+ + NADH + Homoprotocatechuate  (cytosol)

22. (S)-Methylmalonate semialdehyde:NAD+ oxidoreductase (rxn02729_c0), EC 1.2.1.3
   H2O + NAD + 3-Oxo-2-methylpropanoate ⇌ 2 H+ + NADH + Methylmalonate  (cytosol)

23. Imidazole acetaldehyde:NAD+ oxidoreductase (rxn02853_c0), EC 1.2.1.3
   H2O + NAD + Imidazole acetaldehyde ⇌ 2 H+ + NADH + 4-Imidazoleacetate  (cytosol)

24. 4-Hydroxyphenylethanol:NAD+ oxidoreductase (rxn02996_c0), EC 1.1.1.1
   NAD + Tyrosol ⇌ H+ + NADH + 4-Hydroxyphenylacetaldehyde  (cytosol)
   Genes: AE015928_1_3869

25. rxn03282 (rxn03282_c0), EC 1.1.1.1
   NAD + 5beta-Cholestane-3alpha,7alpha,26-triol ⇌ H+ + NADH + 3alpha,7alpha-Dihydroxy-5beta-cholestan-26-al  (cytosol)
   Genes: AE015928_1_3869

26. 3alpha,7alpha-Dihydroxy-5beta-cholestan-26-al:NAD+ oxidoreductase (rxn03106_c0), EC 1.2.1.3
   H2O + NAD + 3alpha,7alpha-Dihydroxy-5beta-cholestan-26-al ⇌ 2 H+ + NADH + 3alpha,7alpha-Dihydroxy-5beta-cholestanate  (cytosol)

27. 3,4-Dihydroxyphenylethyleneglycol:NAD+ oxidoreductase (rxn03333_c0), EC 1.1.1.1
   NAD + 3,4-Dihydroxyphenylethyleneglycol ⇌ H+ + NADH + 3,4-Dihydroxymandelaldehyde  (cytosol)
   Genes: AE015928_1_3869

28. 3,4-Dihydroxymandelaldehyde:NAD+ oxidoreductase (rxn03335_c0), EC 1.2.1.3
   H2O + NAD + 3,4-Dihydroxymandelaldehyde ⇌ 2 H+ + NADH + Dihydroxymandelic acid  (cytosol)

29. 3-Methoxy-4-hydroxyphenylglycolaldehyde:NAD+ oxidoreductase (rxn03343_c0), EC 1.2.1.3
   H2O + NAD + 3-Methoxy-4-hydroxyphenylglycolaldehyde ⇌ 2 H+ + NADH + Vanillylmandelic acid  (cytosol)

30. 5-Hydroxyindoleacetaldehyde:NAD+ oxidoreductase (rxn03354_c0), EC 1.2.1.3
   H2O + NAD + 5-Hydroxyindoleacetaldehyde ⇌ 2 H+ + NADH + 5-Hydroxyindoleacetate  (cytosol)

31. N4-Acetylaminobutanal:NAD+ oxidoreductase (rxn03423_c0), EC 1.2.1.3
   H2O + NAD + N4-Acetylaminobutanal ⇌ 2 H+ + NADH + 4-Acetamidobutanoate  (cytosol)

32. Chloroacetaldehyde:NAD+ oxidoreductase (rxn03598_c0), EC 1.2.1.3
   H2O + NAD + 2-Chloroethanal ⇌ 2 H+ + NADH + Chloroacetic acid  (cytosol)

33. 3-Methylbutanol:NAD(P) oxidoreductase (rxn03955_c0), EC 1.1.1.1
   NAD + Isoamyl alcohol ⇌ H+ + NADH + 3-Methylbutanal  (cytosol)
   Genes: AE015928_1_3869

34. Aldehyde:NAD+ oxidoreductase (rxn04234_c0), EC 1.2.1.3
   H2O + NAD + Perillaldehyde ⇌ 2 H+ + NADH + Perillic acid  (cytosol)

35. 1-hydroxymethylnaphthalene:NAD+ oxidoreductase (rxn04726_c0), EC 1.1.1.1
   NAD + 1-Naphthalenemethanol ⇌ H+ + NADH + 1-Naphthaldehyde  (cytosol)
   Genes: AE015928_1_3869

36. (2-naphthyl)methanol:NAD+ oxidoreductase (rxn04736_c0), EC 1.1.1.1
   NAD + (2-Naphthyl)methanol ⇌ H+ + NADH + 2-Naphthaldehyde  (cytosol)
   Genes: AE015928_1_3869

37. Trichloroethanol:NAD+ oxidoreductase (rxn04908_c0), EC 1.1.1.1
   H+ + NADH + Chloral hydrate → H2O + NAD + Trichloroethanol  (cytosol)
   Genes: AE015928_1_3869

38. 1-octanal dehydrogenase (NAD+) (rxn09975_c0), EC 1.2.1.3
   H2O + NAD + octanal ⇌ 2 H+ + NADH + octanoate  (cytosol)

39. fatty aldehyde dehydrogenase (rxn19124_c0), EC 1.2.1.3
   H2O + NAD + 1-Octanal ⇌ 2 H+ + NADH + octanoate  (cytosol)

40. alcophosphamide:NAD+ oxidoreductase (rxn11809_c0), EC 1.1.1.1
   H+ + NADH + Aldophosphamide ⇌ NAD + Alcophosphamide  (cytosol)
   Genes: AE015928_1_3869

41. 2-phenyl-1,3-propanediol monocarbamate:NAD+ oxidoreductase (rxn11834_c0), EC 1.1.1.1
   NAD + 2-Phenyl-1,3-propanediol monocarbamate ⇌ H+ + NADH + 3-Carbamoyl-2-phenylpropionaldehyde  (cytosol)
   Genes: AE015928_1_3869

42. 4-hydroxy-5-phenyltetrahydro-1,3-oxazin-2-one:NAD+ oxidoreductase (rxn11838_c0), EC 1.1.1.1
   NAD + 4-Hydroxy-5-phenyltetrahydro-1,3-oxazin-2-one ⇌ H+ + NADH + 5-Phenyl-1,3-oxazinane-2,4-dione  (cytosol)
   Genes: AE015928_1_3869

43. trans-3-Chloro-2-propene-1-ol:NAD+ oxidoreductase (rxn14054_c0), EC 1.1.1.1
   NAD + trans-3-Chloro-2-propene-1-ol ⇌ H+ + NADH + 3-Chloroallyl aldehyde  (cytosol)
   Genes: AE015928_1_3869

44. cis-3-Chloro-2-propene-1-ol:NAD+ oxidoreductase (rxn14089_c0), EC 1.1.1.1
   NAD + cis-3-Chloro-2-propene-1-ol ⇌ H+ + NADH + cis-3-Chloroallyl aldehyde  (cytosol)
   Genes: AE015928_1_3869

45. 3-Butyn-1-al:NAD+ oxidoreductase (rxn33160_c0), EC 1.2.1.3
   H2O + NAD + 3-Butyn-1-al ⇌ 2 H+ + NADH + 3-Butynoate  (cytosol)

46. ALDEHYDE DEHYDROGENASE (rxn38862_c0), EC 1.2.1.3
   H2O + NAD + 2-Oxopropanal → Pyruvate + 2 H+ + NADH  (cytosol)

Genes: AE015928_1_3855, AE015928_1_3869, AE015928_1_1419, AE015928_1_2733